Metabolic pathways - Citrobacter sp. CRE-46 (part 9 of 10)
KEGG pathway cie01100
Organism: Citrobacter sp. CRE-46 (Prokaryotes > Bacteria > Enterobacteria > Citrobacter)
The steps and any description are KEGG's general ones. This genome's genes are matched to them by orthology.
Only part of this genome's gene assignments is listed here.

Further reactions:
Biotin <=> Biotinyl-5'-AMP. ATP + Biotin <=> Diphosphate + Biotinyl-5'-AMP (R01074, EC 6.3.4.15). Catalysed by BirA family transcriptional regulator, biotin operon repressor / biotin---[acetyl-CoA-carboxylase] ligase: AN232_03080.
Biotinyl-5'-AMP <=> Holo-[carboxylase]. Biotinyl-5'-AMP + Apo-[carboxylase] <=> AMP + Holo-[carboxylase] (R05145, EC 6.3.4.15). Catalysed by BirA family transcriptional regulator, biotin operon repressor / biotin---[acetyl-CoA-carboxylase] ligase: AN232_03080.
Allantoate <=> (S)-Ureidoglycine. Allantoate + H2O <=> (S)-Ureidoglycine + Ammonia + CO2 (R02423, EC 3.5.3.9). Catalysed by allantoate deiminase: AN232_23705.
(S)-Ureidoglycine <=> (S)-Ureidoglycolate. (S)-Ureidoglycine + H2O <=> (S)-Ureidoglycolate + Ammonia (R05554, EC 3.5.3.26). Catalysed by (S)-ureidoglycine aminohydrolase: AN232_23710.
(S)-Ureidoglycolate <=> Urea. (S)-Ureidoglycolate <=> Glyoxylate + Urea (R00776, EC 4.3.2.3). Catalysed by ureidoglycolate lyase: AN232_23760.
Urea <=> HCO3-. Urea + 2 H2O <=> HCO3- + 2 Ammonia (R13420, EC 3.5.1.5). Catalysed by urease subunit alpha: ureC (AN232_07990), AN232_11915; urease subunit beta: AN232_07995, AN232_11920; urease subunit gamma: AN232_08000, AN232_11925.
HCO3- <=> CO2. HCO3- + H+ <=> CO2 + H2O (R10092, EC 4.2.1.1). Catalysed by carbonic anhydrase: AN232_10315, AN232_25800; carbonic anhydrase: AN232_06930.
(S)-Ureidoglycolate <=> Oxalureate. (S)-Ureidoglycolate + NAD+ <=> Oxalureate + NADH + H+ (R02935, EC 1.1.1.350). Catalysed by ureidoglycolate dehydrogenase (NAD+): AN232_23700.
(S)-Ureidoglycolate <=> Oxalureate. (S)-Ureidoglycolate + NADP+ <=> Oxalureate + NADPH + H+ (R02936, EC 1.1.1.154). Catalysed by ureidoglycolate dehydrogenase (NAD+): AN232_23700.
Starch <=> Dextrin. Starch <=> Dextrin + Maltose (R02112, EC 3.2.1.1). Catalysed by alpha-amylase: AN232_05340, AN232_14595.
Maltodextrin <=> Maltose. Maltodextrin + H2O <=> Maltose (R11262, EC 3.2.1.1). Catalysed by alpha-amylase: AN232_05340, AN232_14595.
Maltose <=> D-Glucose. Maltose + H2O <=> 2 D-Glucose (R00028, EC 3.2.1.20). Catalysed by alpha-glucosidase: AN232_22225, AN232_24385.
Maltose <=> D-Glucose. Amylose + n D-Glucose <=> n Maltose (R05196, EC 2.4.1.25). Catalysed by 4-alpha-glucanotransferase: AN232_06125.
Tetrahydrobiopterin <=> 7,8-Dihydrobiopterin. Tetrahydrobiopterin + NADP+ <=> 7,8-Dihydrobiopterin + NADPH + H+ (R11765, EC 1.5.1.3). Catalysed by dihydrofolate reductase: AN232_26230.
O-Acetyl-L-serine <=> S-Sulfo-L-cysteine. O-Acetyl-L-serine + Thiosulfate <=> S-Sulfo-L-cysteine + Acetate (R03132, EC 2.5.1.144). Catalysed by S-sulfo-L-cysteine synthase (O-acetyl-L-serine-dependent): cysM (AN232_11580).
Naringenin <=> Naringenin 7-O-beta-D-glucoside. Naringenin 7-O-beta-D-glucoside + H2O <=> Naringenin + beta-D-Glucose (R13081, EC 3.2.1.21). Catalysed by beta-glucosidase: AN232_13190.
N-Acetylneuraminate <=> N-Acetyl-D-mannosamine. N-Acetylneuraminate <=> N-Acetyl-D-mannosamine + Pyruvate (R01811, EC 4.1.3.3). Catalysed by N-acetylneuraminate lyase: nanA (AN232_07130).
L-2,4-Diaminobutanoate <=> 1,3-Diaminopropane. L-2,4-Diaminobutanoate <=> 1,3-Diaminopropane + CO2 (R07650, EC 4.1.1.86). Catalysed by L-2,4-diaminobutyrate decarboxylase: AN232_16590.
(S)-4-Hydroxymandelonitrile <=> Dhurrin. Dhurrin + H2O <=> (S)-4-Hydroxymandelonitrile + beta-D-Glucose (R10035, EC 3.2.1.21). Catalysed by beta-glucosidase: AN232_13190.
N-Acylsphingosine <=> Glucosylceramide. Glucosylceramide + H2O <=> D-Glucose + N-Acylsphingosine (R01498, EC 3.2.1.45). Catalysed by glucosylceramidase: AN232_01315.
Reduced FMN <=> FMN. Reduced FMN + NADP+ <=> FMN + NADPH + H+ (R05706, EC 1.5.1.38). Catalysed by FMN reductase: AN232_21715.
Reduced FMN <=> Prenylated FMNH2. Dimethylallyl phosphate + Reduced FMN <=> Prenylated FMNH2 + Orthophosphate (R11225, EC 2.5.1.129). Catalysed by flavin prenyltransferase: AN232_08920, AN232_09640, AN232_12260.
L-Ribulose 5-phosphate <=> L-Ribulose. ATP + L-Ribulose <=> ADP + L-Ribulose 5-phosphate (R02439, EC 2.7.1.16). Catalysed by L-ribulokinase: araB.
S-(Hydroxymethyl)glutathione <=> S-Formylglutathione. S-(Hydroxymethyl)glutathione + NAD+ <=> S-Formylglutathione + NADH + H+ (R06983, EC 1.1.1.284). Catalysed by S-(hydroxymethyl)glutathione dehydrogenase / alcohol dehydrogenase: AN232_17470.
S-Formylglutathione <=> Formate. S-Formylglutathione + H2O <=> Formate + Glutathione (R00527, EC 3.1.2.12). Catalysed by S-formylglutathione hydrolase: fghA (AN232_13045).
Trimethylamine <=> Trimethylamine N-oxide. Trimethylamine + 2 Ferricytochrome c + H2O <=> Trimethylamine N-oxide + 2 Ferrocytochrome c + 2 H+ (R02560, EC 1.7.2.3). Catalysed by trimethylamine-N-oxide reductase (cytochrome c): AN232_12935; trimethylamine-N-oxide reductase (cytochrome c): AN232_20520.
Molybdoenzyme molybdenum cofactor <=> Guanylyl molybdenum cofactor. Molybdoenzyme molybdenum cofactor + GTP <=> Guanylyl molybdenum cofactor + Diphosphate (R11581, EC 2.7.7.77). Catalysed by molybdenum cofactor guanylyltransferase: mobA (AN232_03745).
5-Oxoproline <=> L-Glutamate. ATP + 5-Oxoproline + 2 H2O <=> ADP + Orthophosphate + L-Glutamate (R00251, EC 3.5.2.9). Catalysed by 5-oxoprolinase (ATP-hydrolysing) subunit A: AN232_22830; 5-oxoprolinase (ATP-hydrolysing) subunit B: AN232_22840; 5-oxoprolinase (ATP-hydrolysing) subunit C: AN232_22835.
Propanoate <=> Propanoyl-CoA. ATP + Propanoate + CoA <=> AMP + Diphosphate + Propanoyl-CoA (R00925, EC 6.2.1.1, 6.2.1.17). Catalysed by acetyl-CoA synthetase: acs; propionyl-CoA synthetase: prpE (AN232_24695).
Propanoate <=> Propanoyl phosphate. ATP + Propanoate <=> ADP + Propanoyl phosphate (R01353, EC 2.7.2.1, 2.7.2.15). Catalysed by acetate kinase: AN232_12335; propionate kinase: AN232_07665; propionate kinase: AN232_13910.
D-Galactosamine 6-phosphate <=> D-Tagatose 6-phosphate. D-Galactosamine 6-phosphate + H2O <=> D-Tagatose 6-phosphate + Ammonia (R08365, EC 3.5.99.-). Catalysed by D-galactosamine 6-phosphate deaminase/isomerase: AN232_07570.
D-Tagatose 6-phosphate <=> D-Tagatose 1,6-bisphosphate. D-Tagatose 6-phosphate + ATP <=> D-Tagatose 1,6-bisphosphate + ADP (R03236, EC 2.7.1.11). Catalysed by 6-phosphofructokinase 1: pfkA; 6-phosphofructokinase 2: AN232_19265.
D-Tagatose 1,6-bisphosphate <=> D-Glyceraldehyde 3-phosphate. D-Tagatose 1,6-bisphosphate <=> Glycerone phosphate + D-Glyceraldehyde 3-phosphate (R01069, EC 4.1.2.40). Catalysed by tagatose 1,6-diphosphate aldolase GatY/KbaY: AN232_07565; D-tagatose-1,6-bisphosphate aldolase subunit GatZ/KbaZ: AN232_07600.
D-Tagatose 6-phosphate <=> D-Tagatose 1,6-bisphosphate. CTP + D-Tagatose 6-phosphate <=> CDP + D-Tagatose 1,6-bisphosphate (R03237, EC 2.7.1.11). Catalysed by 6-phosphofructokinase 1: pfkA; 6-phosphofructokinase 2: AN232_19265.
D-Tagatose 6-phosphate <=> D-Tagatose 1,6-bisphosphate. UTP + D-Tagatose 6-phosphate <=> UDP + D-Tagatose 1,6-bisphosphate (R03238, EC 2.7.1.11). Catalysed by 6-phosphofructokinase 1: pfkA; 6-phosphofructokinase 2: AN232_19265.
D-Tagatose 6-phosphate <=> D-Tagatose 1,6-bisphosphate. ITP + D-Tagatose 6-phosphate <=> IDP + D-Tagatose 1,6-bisphosphate (R03239, EC 2.7.1.11). Catalysed by 6-phosphofructokinase 1: pfkA; 6-phosphofructokinase 2: AN232_19265.
myo-Inositol 4-phosphate <=> myo-Inositol. myo-Inositol 4-phosphate + H2O <=> myo-Inositol + Orthophosphate (R01186, EC 3.1.3.25). Catalysed by myo-inositol-1(or 4)-monophosphatase: AN232_10935.
Glycerone <=> Glycerone phosphate. Phosphoenolpyruvate + Glycerone <=> Pyruvate + Glycerone phosphate (R01012, EC 2.7.1.121). Catalysed by phosphoenolpyruvate---glycerone phosphotransferase subunit DhaK: AN232_16435; phosphoenolpyruvate---glycerone phosphotransferase subunit DhaL: AN232_16430; phosphoenolpyruvate---glycerone phosphotransferase subunit DhaM: AN232_16425.
Glycerone <=> Glycerol. Glycerol + NAD+ <=> Glycerone + NADH + H+ (R01034, EC 1.1.1.6). Catalysed by glycerol dehydrogenase: gldA (AN232_03205), gldA (AN232_07855).
4-Aminobutyraldehyde <=> 4-Aminobutanoate. 4-Aminobutyraldehyde + NAD+ + H2O <=> 4-Aminobutanoate + NADH + H+ (R02549, EC 1.2.1.19). Catalysed by aminobutyraldehyde dehydrogenase: patD.
Putrescine <=> N-Acetylputrescine. Acetyl-CoA + Putrescine <=> CoA + N-Acetylputrescine (R01154, EC 2.3.1.57). Catalysed by diamine N-acetyltransferase: AN232_18250.
Putrescine <=> 4-Aminobutyraldehyde. Putrescine + 2-Oxoglutarate <=> 4-Aminobutyraldehyde + L-Glutamate (R01155, EC 2.6.1.82). Catalysed by putrescine aminotransferase: ygjG.
Spermidine <=> 1,3-Diaminopropane + 4-Aminobutyraldehyde. Spermidine + Oxygen + H2O <=> 1,3-Diaminopropane + 4-Aminobutyraldehyde + Hydrogen peroxide (R01914, EC 1.5.99.6). Catalysed by spermidine dehydrogenase: AN232_18840.
Spermidine <=> 1,3-Diaminopropane + 4-Aminobutyraldehyde. Spermidine + Acceptor + H2O <=> 1,3-Diaminopropane + 4-Aminobutyraldehyde + Reduced acceptor (R01915, EC 1.5.99.6). Catalysed by spermidine dehydrogenase: AN232_18840.
3,4-Dihydroxymandelaldehyde <=> 3,4-Dihydroxyphenylethyleneglycol. 3,4-Dihydroxyphenylethyleneglycol + NAD+ <=> 3,4-Dihydroxymandelaldehyde + NADH + H+ (R04880, EC 1.1.1.1). Catalysed by S-(hydroxymethyl)glutathione dehydrogenase / alcohol dehydrogenase: AN232_17470; acetaldehyde dehydrogenase / alcohol dehydrogenase: AN232_16785; alcohol dehydrogenase: fucO (AN232_03505), AN232_05250.
Creatinine <=> N-Methylhydantoin. Creatinine + H2O <=> N-Methylhydantoin + Ammonia (R02922, EC 3.5.4.21). Catalysed by cytosine/creatinine deaminase: AN232_07150.
L-Glutamate 5-semialdehyde <=> L-Glutamate. L-Glutamate 5-semialdehyde + NAD+ + H2O <=> L-Glutamate + NADH + H+ (R00245, EC 1.2.1.88). Catalysed by RHH-type transcriptional regulator, proline utilization regulon repressor / proline dehydrogenase / delta 1-pyrroline-5-carboxylate dehydrogenase: putA.
3'-Phosphoadenylyl sulfate <=> Adenylyl sulfate. 3'-Phosphoadenylyl sulfate + H2O <=> Adenylyl sulfate + Orthophosphate (R00508, EC 3.1.3.7). Catalysed by 3'(2'), 5'-bisphosphate nucleotidase: AN232_01460.
D-Galactose <=> D-Tagatose (R13545, EC 5.3.1.4). Catalysed by L-arabinose isomerase: AN232_26165.
Lactose <=> alpha-D-Glucose + D-Galactose. Lactose + H2O <=> alpha-D-Glucose + D-Galactose (R01678, EC 3.2.1.23). Catalysed by beta-galactosidase: lacZ (AN232_24680).
Raffinose <=> Melibiose. Raffinose + H2O <=> Melibiose + D-Fructose (R02410, EC 3.2.1.26). Catalysed by beta-fructofuranosidase: AN232_24930, AN232_24940.
Stachyose <=> D-Gal alpha 1->6D-Gal alpha 1->6D-Glucose. Stachyose + H2O <=> D-Gal alpha 1->6D-Gal alpha 1->6D-Glucose + D-Fructose (R03635, EC 3.2.1.26). Catalysed by beta-fructofuranosidase: AN232_24930, AN232_24940.
sn-Glycerol 3-phosphate <=> Glycerone phosphate. sn-Glycerol 3-phosphate + NAD+ <=> Glycerone phosphate + NADH + H+ (R00842, EC 1.1.1.94). Catalysed by glycerol-3-phosphate dehydrogenase (NAD(P)+): AN232_05160.
sn-Glycerol 3-phosphate <=> Glycerone phosphate. sn-Glycerol 3-phosphate + NADP+ <=> Glycerone phosphate + NADPH + H+ (R00844, EC 1.1.1.94). Catalysed by glycerol-3-phosphate dehydrogenase (NAD(P)+): AN232_05160.
sn-Glycerol 3-phosphate <=> Glycerol. ATP + Glycerol <=> ADP + sn-Glycerol 3-phosphate (R00847, EC 2.7.1.30). Catalysed by glycerol kinase: glpK (AN232_03345).
sn-Glycerol 3-phosphate <=> Glycerone phosphate. sn-Glycerol 3-phosphate + FAD <=> Glycerone phosphate + FADH2 (R00848, EC 1.1.5.3). Catalysed by glycerol-3-phosphate dehydrogenase: AN232_05775, AN232_06090, AN232_12565; glycerol-3-phosphate dehydrogenase subunit B: AN232_12560; glycerol-3-phosphate dehydrogenase subunit C: glpC (AN232_12555).
sn-Glycerol 3-phosphate <=> 1-Acyl-sn-glycerol 3-phosphate. Acyl phosphate + sn-Glycerol 3-phosphate <=> 1-Acyl-sn-glycerol 3-phosphate + Orthophosphate (R12241, EC 2.3.1.275). Catalysed by acyl phosphate:glycerol-3-phosphate acyltransferase: AN232_08030.
Acylglycerone phosphate <=> O-Alkylglycerone phosphate. Acylglycerone phosphate + Long-chain alcohol <=> O-Alkylglycerone phosphate + Long-chain acid anion (R04311, EC 2.5.1.26). Catalysed by alkyldihydroxyacetonephosphate synthase: AN232_05780.
1-Organyl-2-lyso-sn-glycero-3-phosphocholine <=> 1-Radyl-2-acyl-sn-glycero-3-phosphocholine. 1-Radyl-2-acyl-sn-glycero-3-phosphocholine + H2O <=> 1-Organyl-2-lyso-sn-glycero-3-phosphocholine + Carboxylate (R07387, EC 3.1.1.4). Catalysed by phospholipase A1/A2: AN232_03925.
1,2-Diacyl-sn-glycerol <=> Phosphatidate. ATP + 1,2-Diacyl-sn-glycerol <=> ADP + Phosphatidate (R02240, EC 2.7.1.107). Catalysed by diacylglycerol kinase (ATP): AN232_02635.
N-Acetyl-D-glucosamine 6-phosphate <=> D-Glucosamine 6-phosphate. N-Acetyl-D-glucosamine 6-phosphate + H2O <=> D-Glucosamine 6-phosphate + Acetate (R02059, EC 3.5.1.25). Catalysed by N-acetylglucosamine-6-phosphate deacetylase: AN232_22990.
N-Acetyl-D-glucosamine 6-phosphate <=> N-Acetyl-D-mannosamine 6-phosphate (R02087, EC 5.1.3.9). Catalysed by N-acylglucosamine-6-phosphate 2-epimerase: AN232_09540.
N-Acetyl-D-glucosamine 6-phosphate <=> N-Acetylmuramic acid 6-phosphate. (R)-Lactate + N-Acetyl-D-glucosamine 6-phosphate <=> N-Acetylmuramic acid 6-phosphate + H2O (R08555, EC 4.2.1.126). Catalysed by N-acetylmuramic acid 6-phosphate etherase: murQ (AN232_10770).
Ethylene glycol <=> Glycolaldehyde. Ethylene glycol + NAD+ <=> Glycolaldehyde + NADH + H+ (R01781, EC 1.1.1.77). Catalysed by lactaldehyde reductase: AN232_09425.
5-Dehydro-4-deoxy-D-glucuronate <=> (4S)-4,6-Dihydroxy-2,5-dioxohexanoate (R04383, EC 5.3.1.17). Catalysed by 4-deoxy-L-threo-5-hexosulose-uronate ketol-isomerase: AN232_09165.
4-Deoxy-L-threo-hex-4-enopyranuronate <=> 5-Dehydro-4-deoxy-D-glucuronate (R13196, EC 4.2.99.25). Catalysed by unsaturated pyranuronate lyase: AN232_09180.
Ethanolamine <=> Acetaldehyde. Ethanolamine <=> Acetaldehyde + Ammonia (R00749, EC 4.3.1.7). Catalysed by ethanolamine ammonia-lyase large subunit: AN232_11470; ethanolamine ammonia-lyase small subunit: AN232_11475; ethanolamine utilization protein EutA: AN232_11465.
CDP-diacylglycerol <=> Phosphatidylglycerophosphate. CDP-diacylglycerol + sn-Glycerol 3-phosphate <=> CMP + Phosphatidylglycerophosphate (R01801, EC 2.7.8.5). Catalysed by CDP-diacylglycerol---glycerol-3-phosphate 3-phosphatidyltransferase: AN232_14680.
Phosphatidylglycerophosphate <=> Phosphatidylglycerol. Phosphatidylglycerophosphate + H2O <=> Phosphatidylglycerol + Orthophosphate (R02029, EC 3.1.3.27). Catalysed by phosphatidylglycerophosphatase A: AN232_24270; phosphatidylglycerophosphatase B: AN232_16975.
Cardiolipin <=> Phosphatidylglycerol. 2 Phosphatidylglycerol <=> Cardiolipin + Glycerol (R07390, EC 2.7.8.-). Catalysed by cardiolipin synthase A/B: cls (AN232_16835), AN232_22380.
Cardiolipin <=> Phosphatidylglycerol. Phosphatidylglycerol + Phosphatidylethanolamine <=> Cardiolipin + Ethanolamine (R11062, EC 2.7.8.-). Catalysed by cardiolipin synthase C: AN232_20430.
D-Glucose 6-phosphate <=> D-Glucose. ATP + D-Glucose <=> ADP + D-Glucose 6-phosphate (R00299, EC 2.7.1.2). Catalysed by glucokinase: AN232_11755.
D-Glucose 6-phosphate <=> D-Fructose 6-phosphate (R00771, EC 5.3.1.9). Catalysed by glucose-6-phosphate isomerase: AN232_02730.
Lactosylceramide <=> Glucosylceramide. Lactosylceramide + H2O <=> Glucosylceramide + D-Galactose (R03355, EC 3.2.1.23). Catalysed by beta-galactosidase: lacZ.
Glutathione <=> Cys-Gly. Glutathione + H2O <=> Cys-Gly + L-Glutamate (R00494, EC 3.4.19.13). Catalysed by gamma-glutamyltranspeptidase / glutathione hydrolase: AN232_05990.
Cys-Gly <=> Glycine + L-Cysteine. Cys-Gly + H2O <=> L-Cysteine + Glycine (R00899, EC 3.4.11.1, 3.4.11.2, 3.4.11.23). Catalysed by leucyl aminopeptidase: AN232_00970; aminopeptidase N: AN232_21740; PepB aminopeptidase: AN232_10985.
Glutathione <=> (5-L-Glutamyl)-L-amino acid. Glutathione + L-Amino acid <=> Cys-Gly + (5-L-Glutamyl)-L-amino acid (R01262, EC 2.3.2.2). Catalysed by gamma-glutamyltranspeptidase / glutathione hydrolase: AN232_05990.
Glutathione <=> R-S-Glutathione. RX + Glutathione <=> Halide + R-S-Glutathione (R03522, EC 2.5.1.18). Catalysed by glutathione S-transferase: AN232_12310, AN232_18580, AN232_22125.
R-S-Glutathione <=> R-S-Cysteinylglycine. R-S-Glutathione + H2O <=> R-S-Cysteinylglycine + L-Glutamate (R03916, EC 2.3.2.2). Catalysed by gamma-glutamyltranspeptidase / glutathione hydrolase: AN232_05990.
R-S-Cysteinylglycine <=> S-Substituted L-cysteine. R-S-Cysteinylglycine + H2O <=> S-Substituted L-cysteine + Glycine (R04951, EC 3.4.11.1, 3.4.11.2, 3.4.11.23). Catalysed by leucyl aminopeptidase: AN232_00970; aminopeptidase N: AN232_21740; PepB aminopeptidase: AN232_10985.
Glutathione disulfide <=> Glutathione. 2 Glutathione + NADP+ <=> Glutathione disulfide + NADPH + H+ (R00115, EC 1.8.1.7). Catalysed by glutathione reductase (NADPH): AN232_05675.
Glutathione <=> 5-Oxoproline + Cys-Gly. Glutathione <=> Cys-Gly + 5-Oxoproline (R11861, EC 4.3.2.7). Catalysed by glutathione-specific gamma-glutamylcyclotransferase: AN232_16670.
Glutathione disulfide <=> Glutathione. Hydrogen peroxide + 2 Glutathione <=> Glutathione disulfide + 2 H2O (R00274, EC 1.11.1.9). Catalysed by glutathione peroxidase: AN232_19200.
Tetrathionate <=> Thiosulfate. Tetrathionate + 2 e- <=> 2 Thiosulfate (R10150). Catalysed by tetrathionate reductase subunit B: AN232_18945; tetrathionate reductase subunit C: AN232_18950.
L-Fucose <=> L-Fuculose (R03163, EC 5.3.1.25, 5.3.1.3). Catalysed by L-fucose/D-arabinose isomerase: fucI (AN232_09390).
L-Fuculose <=> L-Fuculose 1-phosphate. ATP + L-Fuculose <=> ADP + L-Fuculose 1-phosphate (R03241, EC 2.7.1.51). Catalysed by L-fuculokinase: AN232_09385.
L-Fuculose 1-phosphate <=> Glycerone phosphate. L-Fuculose 1-phosphate <=> Glycerone phosphate + (S)-Lactaldehyde (R02262, EC 4.1.2.17). Catalysed by L-fuculose-phosphate aldolase: fucA.
(R)-Malate <=> Pyruvate. (R)-Malate + NAD+ <=> Pyruvate + CO2 + NADH + H+ (R00215, EC 1.1.1.83). Catalysed by tartrate dehydrogenase/decarboxylase / D-malate dehydrogenase: AN232_16320.
(R,R)-Tartaric acid <=> Oxaloacetate. (R,R)-Tartaric acid <=> Oxaloacetate + H2O (R00339, EC 4.2.1.32). Catalysed by L(+)-tartrate dehydratase alpha subunit: AN232_08020; L(+)-tartrate dehydratase beta subunit: AN232_08015.
4-Hydroxy-2-oxoglutarate <=> Glyoxylate. 4-Hydroxy-2-oxoglutarate <=> Pyruvate + Glyoxylate (R00470, EC 4.1.3.42). Catalysed by 2-dehydro-3-deoxyphosphogluconate aldolase / (4S)-4-hydroxy-2-oxoglutarate aldolase: AN232_15360.
L-Asparagine <=> L-Aspartate. ATP + L-Aspartate + Ammonia <=> AMP + Diphosphate + L-Asparagine (R00483, EC 6.3.1.1). Catalysed by aspartate--ammonia ligase: AN232_04285.
L-Asparagine <=> L-Aspartate. L-Asparagine + H2O <=> L-Aspartate + Ammonia (R00485, EC 3.5.1.1). Catalysed by L-asparaginase: AN232_05660, AN232_08550, AN232_19480; L-asparaginase / beta-aspartyl-peptidase: AN232_22165.
L-Asparagine <=> L-Aspartate. ATP + L-Aspartate + L-Glutamine + H2O <=> AMP + Diphosphate + L-Asparagine + L-Glutamate (R00578, EC 6.3.5.4). Catalysed by asparagine synthase (glutamine-hydrolysing): asnB (AN232_23010).
ITP <=> IDP. ITP + H2O <=> IDP + Orthophosphate (R00719, EC 3.6.1.73). Catalysed by inosine/xanthosine triphosphatase: yjjX (AN232_00220).
ITP <=> IMP. ITP + H2O <=> IMP + Diphosphate (R00720, EC 3.6.1.66). Catalysed by XTP/dITP diphosphohydrolase: AN232_08560; nucleoside triphosphate diphosphatase: AN232_09515.
ITP <=> IDP. ATP + IDP <=> ADP + ITP (R00722, EC 2.7.4.6). Catalysed by nucleoside-diphosphate kinase: AN232_11010.
Ethanol <=> Acetaldehyde. Ethanol + NADP+ <=> Acetaldehyde + NADPH + H+ (R00746, EC 1.1.1.2). Catalysed by alcohol/geraniol dehydrogenase (NADP+): AN232_00920; alcohol dehydrogenase (NADP+): AN232_17265.
Ethanol <=> Acetaldehyde. Ethanol + NAD+ <=> Acetaldehyde + NADH + H+ (R00754, EC 1.1.1.1). Catalysed by S-(hydroxymethyl)glutathione dehydrogenase / alcohol dehydrogenase: AN232_17470; alcohol dehydrogenase: AN232_11455; acetaldehyde dehydrogenase / alcohol dehydrogenase: AN232_16785; alcohol dehydrogenase: fucO, AN232_05250.
D-Sorbitol <=> D-Fructose. D-Sorbitol + NAD+ <=> D-Fructose + NADH + H+ (R00875, EC 1.1.1.14). Catalysed by L-iditol 2-dehydrogenase: AN232_19515.
D-Ribose <=> D-Ribose 5-phosphate. ATP + D-Ribose <=> ADP + D-Ribose 5-phosphate (R01051, EC 2.7.1.15). Catalysed by ribokinase: AN232_04245, rbsK (AN232_04595).
ADP-ribose <=> D-Ribose 5-phosphate. ADP-ribose + H2O <=> AMP + D-Ribose 5-phosphate (R01054, EC 3.6.1.13, 3.6.1.-). Catalysed by ADP-ribose diphosphatase: AN232_08125; ADP compounds hydrolase: AN232_06220.
Butanal <=> Butanoyl-CoA. Butanal + CoA + NAD+ <=> Butanoyl-CoA + NADH + H+ (R01172, EC 1.2.1.10). Catalysed by acetaldehyde dehydrogenase / alcohol dehydrogenase: AN232_16785; acetaldehyde dehydrogenase: AN232_24610.
2-Oxosuccinamate <=> Oxaloacetate. 2-Oxosuccinamate + H2O <=> Oxaloacetate + Ammonia (R00348, EC 3.5.1.3). Catalysed by omega-amidase: AN232_25320.
Phenyllactate <=> Phenylpyruvate. Phenyllactate + NAD+ <=> Phenylpyruvate + NADH + H+ (R01370, EC 1.1.1.237). Catalysed by hydroxycarboxylate dehydrogenase B: AN232_22325.
Phenyllactate <=> Phenylpyruvate. Phenyllactate + NADP+ <=> Phenylpyruvate + NADPH + H+ (R01371, EC 1.1.1.237). Catalysed by hydroxycarboxylate dehydrogenase B: AN232_22325.
Acyl-[acyl-carrier protein] <=> trans-2,3-Dehydroacyl-[acyl-carrier protein]. Acyl-[acyl-carrier protein] + NADP+ <=> trans-2,3-Dehydroacyl-[acyl-carrier protein] + NADPH + H+ (R01404, EC 1.3.1.10). Catalysed by enoyl-[acyl-carrier protein] reductase I: fabI.
5-Methylcytosine <=> Thymine. 5-Methylcytosine + H2O <=> Thymine + Ammonia (R01411, EC 3.5.4.1). Catalysed by cytosine/creatinine deaminase: AN232_07150.
2-Dehydro-3-deoxy-D-xylonate <=> Pyruvate. 2-Dehydro-3-deoxy-D-xylonate <=> Pyruvate + Glycolaldehyde (R01782, EC 4.1.2.28). Catalysed by 2-dehydro-3-deoxy-D-pentonate aldolase: AN232_03445.
D-Xylose <=> D-Xylulose (R01432, EC 5.3.1.5). Catalysed by xylose isomerase: xylA.
Cob(I)alamin <=> Cobamide coenzyme. ATP + Cob(I)alamin <=> Triphosphate + Cobamide coenzyme (R01492, EC 2.5.1.154, 2.5.1.17). Catalysed by cob(I)alamin adenosyltransferase: AN232_07865; ethanolamine utilization cobalamin adenosyltransferase: AN232_11425; cob(I)alamin adenosyltransferase: cobO.
Deoxycytidine <=> dCMP. dCMP + H2O <=> Deoxycytidine + Orthophosphate (R01664, EC 3.1.3.5, 3.1.3.89). Catalysed by 5'-nucleotidase: AN232_23000; 5'/3'-nucleotidase: AN232_09615; 5'-nucleotidase: AN232_15015; 5'-deoxynucleotidase: AN232_12360; 5'-nucleotidase / UDP-sugar diphosphatase: ushA.
Butanoic acid <=> Butanoyl-CoA. Butanoyl-CoA + Acetate <=> Butanoic acid + Acetyl-CoA (R01179, EC 2.8.3.8). Catalysed by acetate CoA/acetoacetate CoA-transferase alpha subunit: AN232_12630; acetate CoA/acetoacetate CoA-transferase beta subunit: AN232_12625; acetate CoA-transferase: AN232_19095.
Pyridoxal <=> Pyridoxamine. Pyridoxamine + H2O + Oxygen <=> Pyridoxal + Ammonia + Hydrogen peroxide (R01710, EC 1.4.3.5). Catalysed by pyridoxamine 5'-phosphate oxidase: pdxH.
Pyridoxal <=> Pyridoxine. Pyridoxine + Oxygen <=> Pyridoxal + Hydrogen peroxide (R01711, EC 1.4.3.5). Catalysed by pyridoxamine 5'-phosphate oxidase: pdxH.
(R)-S-Lactoylglutathione <=> (R)-Lactate. (R)-S-Lactoylglutathione + H2O <=> Glutathione + (R)-Lactate (R01736, EC 3.1.2.6). Catalysed by hydroxyacylglutathione hydrolase: AN232_21765, AN232_25405.
2-Keto-D-gluconic acid <=> D-Gluconic acid. D-Gluconic acid + NADP+ <=> 2-Keto-D-gluconic acid + NADPH + H+ (R01739, EC 1.1.1.215). Catalysed by glyoxylate/hydroxypyruvate/2-ketogluconate reductase: AN232_05415.
O-Acetyl-L-homoserine <=> L-Homoserine. Acetyl-CoA + L-Homoserine <=> CoA + O-Acetyl-L-homoserine (R01776, EC 2.3.1.31). Catalysed by homoserine O-succinyltransferase/O-acetyltransferase: AN232_02870.
Quinate <=> 3-Dehydroquinate. Quinate + NAD+ <=> 3-Dehydroquinate + NADH + H+ (R01872, EC 1.1.1.282). Catalysed by quinate/shikimate dehydrogenase: AN232_19085.
Glutathionylspermidine <=> Spermidine + Glutathione. ATP + Glutathione + Spermidine <=> ADP + Orthophosphate + Glutathionylspermidine (R01917, EC 6.3.1.8). Catalysed by glutathionylspermidine amidase/synthetase: AN232_08340.
Glutathionylspermidine <=> Spermidine + Glutathione. Glutathionylspermidine + H2O <=> Glutathione + Spermidine (R01918, EC 3.5.1.78). Catalysed by glutathionylspermidine amidase/synthetase: AN232_08340.
O-Acetyl-L-homoserine <=> L-Homocysteine. O-Acetyl-L-homoserine + Thiosulfate + Thioredoxin + H+ <=> L-Homocysteine + Sulfite + Thioredoxin disulfide + Acetate (R02026). Catalysed by cystathionine gamma-synthase: AN232_03250.
Mannitol <=> D-Mannitol 1-phosphate. D-Mannitol 1-phosphate + H2O <=> Mannitol + Orthophosphate (R02167, EC 3.1.3.22). Catalysed by mannitol-1-/sugar-/sorbitol-6-phosphatase: AN232_12350; mannitol-1-/sugar-/sorbitol-6-/2-deoxyglucose-6-phosphatase: AN232_19280.
D-Mannitol 1-phosphate <=> D-Fructose 6-phosphate. D-Mannitol 1-phosphate + NAD+ <=> D-Fructose 6-phosphate + NADH + H+ (R00758, EC 1.1.1.17). Catalysed by mannitol-1-phosphate 5-dehydrogenase: AN232_05210.
Propane-1,2-diol <=> (S)-Lactaldehyde. Propane-1,2-diol + NAD+ <=> (S)-Lactaldehyde + NADH + H+ (R02257, EC 1.1.1.77). Catalysed by lactaldehyde reductase: AN232_09425.
(S)-Lactaldehyde <=> (S)-Lactate. (S)-Lactaldehyde + NAD+ + H2O <=> (S)-Lactate + NADH + H+ (R01446, EC 1.2.1.22). Catalysed by lactaldehyde dehydrogenase / glycolaldehyde dehydrogenase: AN232_17410.
(S)-Lactaldehyde <=> Methylglyoxal. (S)-Lactaldehyde + NAD+ <=> Methylglyoxal + NADH + H+ (R10715, EC 1.1.1.6). Catalysed by glycerol dehydrogenase: gldA.
Arachidonate <=> Phosphatidylcholine. Phosphatidylcholine + H2O <=> 1-Acyl-sn-glycero-3-phosphocholine + Arachidonate (R01317, EC 3.1.1.4). Catalysed by phospholipase A1/A2: AN232_03925.
Nicotinamide-beta-riboside <=> Nicotinamide. Nicotinamide-beta-riboside + Orthophosphate <=> Nicotinamide + alpha-D-Ribose 1-phosphate (R02294, EC 2.4.2.1). Catalysed by purine-nucleoside phosphorylase: AN232_11655; purine-nucleoside phosphorylase: deoD.
Nicotinamide-beta-riboside <=> Nicotinamide D-ribonucleotide. Nicotinamide D-ribonucleotide + H2O <=> Nicotinamide-beta-riboside + Orthophosphate (R02323, EC 3.1.3.5). Catalysed by 5'-nucleotidase: AN232_23000; 5'/3'-nucleotidase: AN232_09615; 5'-nucleotidase / UDP-sugar diphosphatase: ushA.
Nicotinamide D-ribonucleotide <=> NAD+. NAD+ + H2O <=> AMP + Nicotinamide D-ribonucleotide (R00103, EC 3.6.1.22, 3.6.1.9). Catalysed by NAD+ diphosphatase: AN232_02950; nucleoside triphosphate diphosphatase: AN232_09515.
Nicotinamide D-ribonucleotide <=> NAD+. ATP + Nicotinamide D-ribonucleotide <=> Diphosphate + NAD+ (R00137, EC 2.7.7.1, 2.7.7.18). Catalysed by nicotinate-nucleotide adenylyltransferase: AN232_23125; HTH-type transcriptional regulator, transcriptional repressor of NAD biosynthesis genes: AN232_00245.
Nicotinamide D-ribonucleotide <=> Nicotinamide. Nicotinamide D-ribonucleotide + Diphosphate <=> Nicotinamide + 5-Phospho-alpha-D-ribose 1-diphosphate (R01271, EC 2.4.2.12). Catalysed by nicotinamide phosphoribosyltransferase: AN232_06400.
Nicotinamide D-ribonucleotide <=> Nicotinate D-ribonucleotide. Nicotinamide D-ribonucleotide + H2O <=> Nicotinate D-ribonucleotide + Ammonia (R02322, EC 3.5.1.42). Catalysed by nicotinamide-nucleotide amidase: AN232_09965.
Nicotinamide-beta-riboside <=> Nicotinamide D-ribonucleotide. ATP + Nicotinamide-beta-riboside <=> ADP + Nicotinamide D-ribonucleotide (R02324, EC 2.7.1.22). Catalysed by HTH-type transcriptional regulator, transcriptional repressor of NAD biosynthesis genes: AN232_00245.
Propane-1,2-diol <=> Propanal. Propane-1,2-diol <=> Propanal + H2O (R02376, EC 4.2.1.28). Catalysed by propanediol dehydratase large subunit: pduC (AN232_13995); propanediol dehydratase medium subunit: pduD (AN232_13990); propanediol dehydratase small subunit: AN232_13985.
Propane-1-ol <=> Propanal. Propane-1-ol + NAD+ <=> Propanal + NADH + H+ (R02377, EC 1.1.1.202). Catalysed by 1,3-propanediol dehydrogenase: AN232_07875; 1-propanol dehydrogenase: AN232_13935.
L-Rhamnose <=> L-Rhamnulose (R02437, EC 5.3.1.14). Catalysed by L-rhamnose isomerase: rhaA (AN232_03490).
